One subsystem of tarmod2 (hongzhonglu/AlphaGEM), a genome-scale metabolic model of Saccharomyces cerevisiae S288C: 9 reactions and 46 genes.

reaction | equation | compartment | EC | gene rule | PMID
ATP synthase | ADP [mitochondrion] + 3 H+ [cytosol] + phosphate [mitochondrion] → ATP [mitochondrion] + 2 H+ [mitochondrion] + H2O [mitochondrion] | several | 3.6.3.14 | Q9B8D3 and Q9B8D4 and Q9B8D5 and A0A1D8PDC4 and A0A1D8PRY3 and A0A1D8PUD2 and Q5A7P7 and A0A1D8PRM5 and A0A1D8PKZ9 and Q59PV8 and A0A1D8PHL7 and A0A1D8PG50 and Q59ZE0 and A0A1D8PQ38 and A0A1D8PL02 and Q59M30 and A0A1D8PFD4 | 6223276, 10576729
inorganic diphosphatase | diphosphate + H2O → H+ + 2 phosphate | cytosol | 3.6.1.1 | P83777 | 8224193
inorganic diphosphatase | diphosphate + H2O → H+ + 2 phosphate | mitochondrion | 3.6.1.1 | Q5APF8 | 1648084
NADH dehydrogenase, cytosolic/mitochondrial | H+ [cytosol] + NADH [cytosol] + ubiquinone-6 [mitochondrion] → NAD [cytosol] + ubiquinol-6 [mitochondrion] | several | 1.6.5.9 | A0A1D8PQ66 or A0A1D8PQ66 or A0A1D8PI22 or A0A1D8PLT0 or A0A1D8PLS0 or A0A1D8PLT2 or A0A1D8PI45 or A0A1D8PKB7 or Q5AEC9 | 9733747
NADH:ubiquinone oxidoreductase | H+ + NADH + ubiquinone-6 → NAD + ubiquinol-6 | mitochondrion | 1.6.5.9 | A0A1D8PQ66 or A0A1D8PI22 or A0A1D8PLT0 or A0A1D8PLS0 or A0A1D8PLT2 or A0A1D8PI45 or A0A1D8PKB7 or Q5AEC9 | -
V-ATPase, Golgi | ATP [cytosol] + H+ [cytosol] + H2O [cytosol] → ADP [cytosol] + 2 H+ [Golgi apparatus] + phosphate [cytosol] | several | 3.1.-.-, 3.6.3.14 | (A0A1D8PFA9 and Q59PT0 and Q5AJB1 and A0A1D8PS38 and A0A1D8PFL8 and A0A1D8PK00 and Q5A2U9 and A0A1D8PKX3 and P87220 and Q5AH00 and Q59R99 and A0A1D8PH17 and A0A1D8PSX0 and Q59U85 and Q59WG7 and A0A1D8PEY4) or (Q59PT0 and Q5AJB1 and A0A1D8PS38 and A0A1D8PFL8 and A0A1D8PK00 and Q5A2U9 and A0A1D8PKX3 and P87220 and Q5AH00 and A0A1D8PPB0 and A0A1D8PH17 and A0A1D8PSX0 and Q59U85 and Q59WG7 and A0A1D8PEY4) or (Q59PT0 and Q5AJB1 and A0A1D8PS38 and A0A1D8PFL8 and A0A1D8PK00 and Q5A2U9 and A0A1D8PKX3 and P87220 and Q5AH00 and Q59R99 and A0A1D8PH17 and A0A1D8PSX0 and Q59U85 and Q59WG7 and A0A1D8PEY4) or (A0A1D8PFA9 and Q59PT0 and Q5AJB1 and A0A1D8PS38 and A0A1D8PFL8 and A0A1D8PK00 and Q5A2U9 and A0A1D8PKX3 and P87220 and Q5AH00 and Q59R99 and A0A1D8PH17 and A0A1D8PSX0 and Q59U85 and Q59WG7 and A0A1D8PEY4) or (A0A1D8PFA9 and Q59PT0 and Q5AJB1 and A0A1D8PS38 and A0A1D8PFL8 and A0A1D8PK00 and Q5A2U9 and A0A1D8PKX3 and P87220 and Q5AH00 and A0A1D8PPB0 and A0A1D8PH17 and A0A1D8PSX0 and Q59U85 and Q59WG7 and A0A1D8PEY4) | 11278748, 11836511
V-ATPase, vacuole | ATP [cytosol] + H+ [cytosol] + H2O [cytosol] → ADP [cytosol] + 2 H+ [vacuole] + phosphate [cytosol] | several | 3.1.-.-, 3.6.3.14 | (Q59PT0 and Q5AJB1 and A0A1D8PK00 and P87220 and A0A1D8PH17 and A0A1D8PFL8 and Q59U85 and Q5A2U9 and A0A1D8PKX3 and Q59R99 and A0A1D8PS38 and Q5AH00 and A0A1D8PSX0 and A0A1D8PFA9 and Q59WG7 and A0A1D8PEY4) or (Q59PT0 and Q5AJB1 and A0A1D8PK00 and P87220 and A0A1D8PH17 and A0A1D8PFL8 and Q59U85 and Q5A2U9 and A0A1D8PKX3 and A0A1D8PPB0 and A0A1D8PS38 and Q5AH00 and A0A1D8PSX0 and A0A1D8PFA9 and Q59WG7 and A0A1D8PEY4) or (Q59PT0 and Q5AJB1 and A0A1D8PK00 and P87220 and A0A1D8PH17 and A0A1D8PFL8 and Q59U85 and Q5A2U9 and A0A1D8PKX3 and Q59R99 and A0A1D8PS38 and Q5AH00 and A0A1D8PSX0 and Q59WG7 and A0A1D8PEY4) or (Q59PT0 and Q5AJB1 and A0A1D8PK00 and P87220 and A0A1D8PH17 and A0A1D8PFL8 and Q59U85 and Q5A2U9 and A0A1D8PKX3 and A0A1D8PPB0 and A0A1D8PS38 and Q5AH00 and A0A1D8PSX0 and Q59WG7 and A0A1D8PEY4) | 11278748, 11836511
ferrocytochrome-c:hydrogen-peroxide oxidoreductase | 2 ferrocytochrome c + hydrogen peroxide → 2 ferricytochrome c + 2 H2O | mitochondrion | 1.11.1.5 | P53698 and Q5AEN1 | -
thiosulfate:ferricytochrome-c oxidoreductase | 2 ferricytochrome c [mitochondrion] + 2 thiosulfate [cytosol] ⇌ 2 ferrocytochrome c [mitochondrion] + tetrathionate [cytosol] | several | 1.8.2.2 | - | -

Genes: Q9B8D3, Q9B8D4, Q9B8D5, A0A1D8PDC4, A0A1D8PRY3, A0A1D8PUD2, Q5A7P7, A0A1D8PRM5, A0A1D8PKZ9, Q59PV8, A0A1D8PHL7, A0A1D8PG50, Q59ZE0, A0A1D8PQ38, A0A1D8PL02, Q59M30, A0A1D8PFD4, P53698, Q5AEN1, P83777, Q5APF8, A0A1D8PQ66, A0A1D8PI22, A0A1D8PLT0, A0A1D8PLS0, A0A1D8PLT2, A0A1D8PI45, A0A1D8PKB7, Q5AEC9, A0A1D8PFA9, Q59PT0, Q5AJB1, A0A1D8PS38, A0A1D8PFL8, A0A1D8PK00, Q5A2U9, A0A1D8PKX3, P87220, Q5AH00, Q59R99, A0A1D8PH17, A0A1D8PSX0, Q59U85, Q59WG7, A0A1D8PEY4, A0A1D8PPB0

Subsystem: Oxidative phosphorylation